Phenylalanine metabolism in Gardnerella vaginalis
Subsystem of 2702.422 (emmamglass/bacterialvaginosis_interactions), a genome-scale metabolic model of Gardnerella vaginalis. It holds 6 reactions and 9 genes.
The model file names no subsystems; reactions are grouped by the subsystem or pathway that their identifiers have in BiGG, VMH, KEGG or MetaCyc, so a group may be only a fragment of its pathway.
Identifiers like gvh:HMPREF9231_0222 are KEGG genes, often of other species, which seem to stand in for this genome's matching genes.

1. Phenylalanine Transaminase, EC 2.6.1.1, 2.6.1.5, 2.6.1.57
   Phenylpyruvate + L-Glutamate <=> L-Phenylalanine + 2-Oxoglutarate  (cytosol)
   Genes: gvh:HMPREF9231_0222 or gvg:HMPREF0421_20325

2. 2-phenylacetamide amidohydrolase, EC 3.5.1.4
   2-Phenylacetamide + H2O + H+ <=> PACT + NH3  (cytosol)
   Genes: lagg:B0E33_10030 or vei:Veis_0353

3. Phenylacetate-Coa Ligase, EC 6.2.1.30
   ATP + CoA + PACT => Phenylacetyl-CoA + PPi + AMP + 2 H+  (cytosol)
   Genes: dwd:DSCW_47150 or dov:DSCO28_35770

4. Phenylpyruvate keto-enol-isomerase, EC 5.3.2.1
   Phenylpyruvate <=> enol-Phenylpyruvate  (cytosol)
   Genes: nos:Nos7107_4337

5. Acetaldehyde Dehydrogenase (Acetylating), EC 1.2.1.10
   NAD + CoA + Acetaldehyde <=> NADH + Acetyl-CoA + H+  (cytosol)
   Genes: gvg:HMPREF0421_21285

6. N-Benzoylglycine amidohydrolase, EC 3.5.1.32
   Hippurate + H2O <=> Glycine + Benzoate  (cytosol)
   Genes: spe:Spro_3206